One subsystem of iCbes, Genome-scale metabolic model of Cladicellulosiruptor bescii (zhanglab/GEM-iCbes), a genome-scale metabolic model of an organism or community that the file does not name: 9 reactions and 5 genes.

- 3 H2O + GTP -> Diphosphate + Formate + 2 H+ + 2,5-Diamino-6-(5-phospho-D-ribosylamino)pyrimidin-4(3H)-one in the cytosol. GTP 7,8-8,9-dihydrolase (diphosphate-forming) (EC 3.5.4.25), encoded by Athe_0562.
- D-Ribulose 5-phosphate <-> Formate + H+ + L-3,4-Dihydroxybutan-2-one 4-phosphate in the cytosol. D-ribulose 5-phosphate formate-lyase (L-3,4-dihydroxybutan-2-one 4-phosphate-forming) (EC 4.1.99.12), encoded by Athe_0562.
- 5-Amino-6-(1-D-ribitylamino)uracil + L-3,4-Dihydroxybutan-2-one 4-phosphate <-> 2 H2O + Orthophosphate + H+ + 6,7-Dimethyl-8-(D-ribityl)lumazine in the cytosol. 5-amino-6-(D-ribitylamino)uracil butanedionetransferase (EC 2.5.1.78), encoded by Athe_0561.
- H+ + 2 6,7-Dimethyl-8-(D-ribityl)lumazine -> Riboflavin + 5-Amino-6-(1-D-ribitylamino)uracil in the cytosol. 6,7-Dimethyl-8-(1-D-ribityl)lumazine:6,7-dimethyl-8-(1-D-ribityl)lumazine 2,3-butanediyltransferase (EC 2.5.1.9), encoded by Athe_0563.
- ATP + Riboflavin <-> ADP + FMN + H+ in the cytosol. ATP:riboflavin 5'-phosphotransferase (EC 2.7.1.26), encoded by Athe_1055.
- ATP + FMN + H+ <-> Diphosphate + FAD in the cytosol. ATP:FMN adenylyltransferase (EC 2.7.7.2), encoded by Athe_1055.
- H2O + 5-Amino-6-(5'-phospho-D-ribitylamino)uracil <-> Orthophosphate + 5-Amino-6-(1-D-ribitylamino)uracil in the cytosol. 5-amino-6-(5-phospho-D-ribitylamino)uracil phosphohydrolase (EC 3.1.3.104), no gene assigned.
- H2O + 2,5-Diamino-6-(5-phospho-D-ribosylamino)pyrimidin-4(3H)-one <-> Ammonia + 5-Amino-6-(5'-phosphoribosylamino)uracil in the cytosol. 2,5-Diamino-6-hydroxy-4-(5-phosphoribosylamino)-pyrimidine 2-aminohydrolase (EC 3.5.4.26), encoded by Athe_0564.
- NADP+ + 5-Amino-6-(5'-phospho-D-ribitylamino)uracil <-> NADPH + H+ + 5-Amino-6-(5'-phosphoribosylamino)uracil in the cytosol. 5-amino-6-(5-phosphoribitylamino)uracil:NADP+ 1'-oxidoreductase (EC 1.1.1.193), encoded by Athe_0564.

Subsystem: "Riboflavin metabolism"